One subsystem of Model Exported from COBRA Toolbox (hongzhonglu/yeast_GEM_multi_omics_analysis), a genome-scale metabolic model of Saccharomyces cerevisiae S288C: 12 reactions and 3 genes.

1. Methionine aminopeptidase 2 (MAP 2) (MetAP 2) (EC 3.4.11.18) (Peptidase M)
   H2O + Met-Ala <=> L-methionine + L-alanine  (cytoplasm)
   Genes: MAP2 or MAP1
   Note: added after new annotation (PR #142)

2. Vacuolar aminopeptidase 1 (EC 3.4.11.22) (Aminopeptidase yscI) (Leucine aminopeptidase IV) (LAPIV) (Lysosomal aminopeptidase III) (Polypeptidase) (Vacuolar aminopeptidase I)
   H2O + Ala-Gly <=> L-alanine + L-glycine  (cytoplasm)
   Genes: APE1
   Note: added after new annotation (PR #142)

3. Vacuolar aminopeptidase 1 (EC 3.4.11.22) (Aminopeptidase yscI) (Leucine aminopeptidase IV) (LAPIV) (Lysosomal aminopeptidase III) (Polypeptidase) (Vacuolar aminopeptidase I)
   H2O + Ala-Leu <=> L-leucine + L-alanine  (cytoplasm)
   Genes: APE1
   Note: added after new annotation (PR #142)

4. dipeptidase
   H2O + Gly-Met => L-methionine + L-glycine  (cytoplasm)

5. dipeptidase
   H2O + Ala-Asp => L-aspartate + L-alanine  (cytoplasm)

6. L-alanyl-gamma-L-glutamate peptidase
   H2O + Ala-Glu => L-glutamate + L-alanine  (cytoplasm)

7. cytosol nonspecific dipeptidase
   H2O + Ala-Gln => L-glutamine + L-alanine  (cytoplasm)

8. Cytosol non-specific dipeptidase
   H2O + Ala-His => L-histidine + L-alanine  (cytoplasm)

9. Cytosol non-specific dipeptidase
   H2O + Ala-Thr => L-alanine + L-threonine  (cytoplasm)

10. Cytosol non-specific dipeptidase
   H2O + Gly-Asn => L-asparagine + L-glycine  (cytoplasm)

11. Cytosol non-specific dipeptidase
   H2O + Gly-Gln => L-glutamine + L-glycine  (cytoplasm)

12. cytosol nonspecific dipeptidase
   H2O + Gly-Glu => L-glutamate + L-glycine  (cytoplasm)

Genes: MAP2, MAP1, APE1

Subsystem: Dipeptidases